Path2Models BMID000000142083: Cysteine and methionine metabolism
Organism: Bacillus megaterium WSH-002
38 reactions and 35 genes.
The model assigns no subsystems; reactions are grouped by the KEGG pathway of their KEGG reaction, so a group may be only a fragment of its pathway. Arrows are two-way because the pipeline did not curate directions.

1. ATP:L-aspartate 4-phosphotransferase (MNXR861_i), EC 2.7.2.4
   ATP + L-aspartate(1-) <-> 4-phosphonato-L-aspartic acid(2-) + ADP  (intracellular)
   Genes: BMWSH_0524 or BMWSH_1089 or BMWSH_3117
   KEGG R00480

2. L-Aspartate-4-semialdehyde:NADP+ oxidoreductase (phosphorylating) (MNXR832_i), EC 1.2.1.11
   H(+) + 4-phosphonato-L-aspartic acid(2-) + NADPH <-> L-aspartate 4-semialdehyde + NADP(+) + phosphate  (intracellular)
   Genes: BMWSH_1088
   KEGG R02291

3. L-Homoserine:NAD+ oxidoreductase (MNXR3044_i), EC 1.1.1.3
   H(+) + NADH(2-) + L-aspartate 4-semialdehyde <-> L-homoserine zwitterion + NAD(+)  (intracellular)
   Genes: BMWSH_0299
   KEGG R01773

4. L-homoserine:NADP+ oxidoreductase (MNXR3045_i), EC 1.1.1.3
   H(+) + L-aspartate 4-semialdehyde + NADPH <-> L-homoserine zwitterion + NADP(+)  (intracellular)
   Genes: BMWSH_0299
   KEGG R01775

5. Succinyl-CoA:L-homoserine O-succinyltransferase (MNXR3051_i), EC 2.3.1.46
   CoA + O-succinyl-L-homoserinate(1-) <-> L-homoserine zwitterion + succinyl-CoA(5-)  (intracellular)
   Genes: BMWSH_3299
   KEGG R01777

6. 3-Mercaptolactate:NAD+ oxidoreductase (MNXR31849_i), EC 1.1.1.27
   H(+) + NADH(2-) + 3-mercaptopyruvate <-> NAD(+) + 3-Mercaptolactate  (intracellular)
   Genes: BMWSH_4712
   KEGG R03104

7. 5-Methylthio-5-deoxy-D-ribose-1-phosphate ketol-isomerase (MNXR3650_i), EC 5.3.1.23
   S-methyl-5-thio-alpha-D-ribose 1-phosphate(2-) <-> S-methyl-5-thio-D-ribulose 1-phosphate(2-)  (intracellular)
   Genes: BMWSH_3990
   KEGG R04420

8. ATP:S5-methyl-5-thio-D-ribose 1-phosphotransferase (MNXR55736_i), EC 2.7.1.100
   H(+) + S-methyl-5-thio-alpha-D-ribose 1-phosphate(2-) + ADP <-> ATP + 5-S-methyl-5-thio-alpha-D-ribofuranose  (intracellular)
   Genes: BMWSH_3989
   KEGG R04143

9. Methylthioadenosine methylthioribohydrolase (MNXR55735_i), EC 3.2.2.16, 3.2.2.9
   adenine + 5-S-methyl-5-thio-alpha-D-ribofuranose <-> 5'-S-methyl-5'-thioadenosine + H2O  (intracellular)
   Genes: BMWSH_1382 or BMWSH_3583
   KEGG R01401

10. S-adenosylmethioninamine:putrescine 3-aminopropyltransferase (MNXR4892_i), EC 2.5.1.16
   H(+) + spermidine(3+) + 5'-S-methyl-5'-thioadenosine <-> putrescine + S-adenosylmethioninaminium  (intracellular)
   Genes: BMWSH_0089 or BMWSH_4469
   KEGG R01920

11. S-adenosyl-L-methionine carboxy-lyase [(5-deoxy-5-adenosyl)(3-aminopropyl)methylsulfonium-forming] (MNXR484_i), EC 4.1.1.50
   H(+) + S-adenosyl-L-methionine <-> CO(2) + S-adenosylmethioninaminium  (intracellular)
   Genes: BMWSH_0492
   KEGG R00178

12. S-adenosylmethioninamine:spermidine 3-aminopropyltransferase (MNXR4895_i), EC 2.5.1.16, 2.5.1.22
   H(+) + 5'-S-methyl-5'-thioadenosine + spermine(4+) <-> spermidine(3+) + S-adenosylmethioninaminium  (intracellular)
   Genes: BMWSH_0089 or BMWSH_4469
   KEGG R02869

13. L-cystathionine L-homocysteine-lyase (deaminating; pyruvate-forming) (MNXR1361_i), EC 4.4.1.8
   H2O + L-cystathionine dizwitterion <-> homocysteine zwitterion + NH4(+) + pyruvate  (intracellular)
   Genes: BMWSH_0325 or BMWSH_3813
   KEGG R01286

14. 5-Methyltetrahydrofolate:L-homocysteine S-methyltransferase (MNXR3495_i), EC 2.1.1.13, 2.1.1.14
   L-methionine zwitterion + (6S)-5,6,7,8-tetrahydrofolate <-> homocysteine zwitterion + 5-methyltetrahydrofolate(2-)  (intracellular)
   Genes: BMWSH_3940 or BMWSH_1644 or BMWSH_3939 or BMWSH_4395
   KEGG R00946

15. 5-Methyltetrahydropteroyltri-L-glutamate:L-homocysteine S-methyltransferase (MNXR7613_i), EC 2.1.1.14
   homocysteine zwitterion + 5-methyltetrahydropteroyltri-L-glutamate(4-) <-> tetrahydropteroyltri-L-glutamate(4-) + L-methionine zwitterion  (intracellular)
   Genes: BMWSH_1644 or BMWSH_3939 or BMWSH_3940 or BMWSH_4395
   KEGG R04405

16. R07396 (MNXR32571_i), EC 2.6.1.2, 2.6.1.42, 2.6.1.5, 2.6.1.57, 2.6.1.6, 2.6.1.73
   4-methylthio-2-oxobutanoate + L-glutamate <-> 2-oxoglutarate + L-methionine zwitterion  (intracellular)
   Genes: BMWSH_3987
   KEGG R07396

17. L-cysteate:2-oxoglutarate aminotransferase (MNXR31786_i), EC 2.6.1.1
   2-oxoglutarate + L-cysteate(1-) <-> 3-sulfonatopyruvate(2-) + L-glutamate  (intracellular)
   Genes: BMWSH_3833
   KEGG R02433

18. 3-sulfino-L-alanine:2-oxoglutarate aminotransferase (MNXR54915_i), EC 2.6.1.-, 2.6.1.1
   2-oxoglutarate + 3-sulfino-L-alanine <-> 3-sulfinyl-pyruvate + L-glutamate  (intracellular)
   Genes: BMWSH_3833
   KEGG R02619

19. L-Cysteine:2-oxoglutarate aminotransferase (MNXR30967_i), EC 2.6.1.1, 2.6.1.3
   2-oxoglutarate + L-cysteine zwitterion <-> 3-mercaptopyruvate + L-glutamate  (intracellular)
   Genes: BMWSH_3833
   KEGG R00895

20. 3-Mercaptopyruvate:cyanide sulfurtransferase (MNXR5885_i), EC 2.8.1.2
   pyruvate + trioxidosulfanidosulfate(1-) <-> 3-mercaptopyruvate + HSO(3)(-)  (intracellular)
   Genes: BMWSH_3310
   KEGG R03105

21. L-cysteine:2-oxoglutarate aminotransferase (MNXR1357_i), EC 2.6.1.1
   2-oxoglutarate + L-cysteine zwitterion <-> 3-mercaptopyruvate + glutamate(1-)  (intracellular)
   Genes: BMWSH_3833
   KEGG R00896

22. O-acetyl-L-homoserine acetate-lyase (L-homocysteine forming) (MNXR14935_i), EC 2.5.1.49
   H(+) + thioredoxin + trioxidosulfanidosulfate(1-) + O-acetyl-L-homoserine zwitterion <-> homocysteine zwitterion + thioredoxin disulfide + acetate + HSO(3)(-)  (intracellular)
   Genes: BMWSH_4429
   KEGG R02026

23. O3-acetyl-L-serine:hydrogen-sulfide 2-amino-2-carboxyethyltransferase (MNXR30965_i), EC 2.5.1.47, 2.5.1.49, 2.5.1.65, 4.2.99.8
   acetate + L-cysteine zwitterion <-> O-acetyl-L-serine zwitterion + hydrogen sulfide  (intracellular)
   Genes: BMWSH_0407 or BMWSH_5137
   KEGG R00897

24. acetyl-CoA:L-serine O-acetyltransferase (MNXR4808_i), EC 2.3.1.30
   CoA + O-acetyl-L-serine zwitterion <-> acetyl-CoA(4-) + L-serine  (intracellular)
   Genes: BMWSH_5120
   KEGG R00586

25. L-Serine hydro-lyase (MNXR4815_i), EC 4.3.1.17
   2-aminoacrylic acid + H2O <-> L-serine  (intracellular)
   Genes: BMWSH_1001 or BMWSH_1002
   KEGG R00590

26. D-cysteine sulfide-lyase (deaminating; pyruvate-forming) (MNXR33930_i), EC 4.4.1.15
   H2O + D-cysteine zwitterion <-> H(+) + NH4(+) + pyruvate + hydrogen sulfide  (intracellular)
   Genes: BMWSH_1313
   KEGG R01874

27. L-Cysteine hydrogen-sulfide-lyase (deaminating; pyruvate-forming) (MNXR32753_i), EC 4.1.99.1, 4.4.1.1, 4.4.1.8
   H2O + L-cysteine zwitterion <-> H(+) + NH4(+) + pyruvate + hydrogen sulfide  (intracellular)
   Genes: BMWSH_0325 or BMWSH_3813
   KEGG R00782

28. O-acetyl-L-homoserine:hydrogen sulfide S-(3-amino-3-carboxypropyl)transferase (MNXR30666_i), EC 2.5.1.49, 4.2.99.10, 4.2.99.8
   O-acetyl-L-homoserine zwitterion + hydrogen sulfide <-> homocysteine zwitterion + acetate  (intracellular)
   Genes: BMWSH_4429
   KEGG R01287

29. S-Adenosyl-L-methionine:L-homocysteine S-methyltransferase (MNXR2929_i), EC 2.1.1.-, 2.1.1.10
   H(+) + S-adenosyl-L-homocysteine + L-methionine zwitterion <-> homocysteine zwitterion + S-adenosyl-L-methionine  (intracellular)
   Genes: BMWSH_3939 or BMWSH_4395 or BMWSH_1644 or BMWSH_3940
   KEGG R00650

30. ATP:L-methionine S-adenosyltransferase (MNXR3487_i), EC 2.5.1.6
   H2O + ATP + L-methionine zwitterion <-> diphosphate(3-) + S-adenosyl-L-methionine + phosphate  (intracellular)
   Genes: BMWSH_0385
   KEGG R00177

31. S-(5-deoxy-D-ribos-5-yl)-L-homocysteine homocysteine-lyase [(4S)-4,5-dihydroxypentan-2,3-dione-forming] (MNXR4623_i), EC 4.4.1.21
   homocysteine zwitterion + (S)-4,5-dihydroxypentane-2,3-dione <-> S-(5-deoxy-D-ribos-5-yl)-L-homocysteine zwitterion  (intracellular)
   Genes: BMWSH_0374
   KEGG R01291

32. S-Adenosyl-L-homocysteine homocysteinylribohydrolase (MNXR579_i), EC 3.2.2.9
   adenine + S-(5-deoxy-D-ribos-5-yl)-L-homocysteine zwitterion <-> S-adenosyl-L-homocysteine + H2O  (intracellular)
   Genes: BMWSH_1382 or BMWSH_3583
   KEGG R00194

33. Trimethylaminoacetate:L-homosysteine S-methyltransferase (MNXR949_i), EC 2.1.1.5
   homocysteine zwitterion + betaine <-> N,N-dimethylglycine zwitterion + L-methionine zwitterion  (intracellular)
   Genes: BMWSH_1644 or BMWSH_3939 or BMWSH_3940 or BMWSH_4395
   KEGG R02821

34. L-methionine methanethiol-lyase (deaminating;2-oxobutanoate-forming) (MNXR3491_i), EC 4.4.1.11
   H2O + L-methionine zwitterion <-> NH4(+) + 2-oxobutanoate + methanethiol  (intracellular)
   Genes: BMWSH_3698
   KEGG R00654

35. L-Cystine L-Cysteine-lyase (deaminating) (MNXR1351_i), EC 4.4.1.1, 4.4.1.8
   H2O + L-cystine zwitterion <-> NH4(+) + pyruvate + 3-disulfanyl-L-alanine zwitterion  (intracellular)
   Genes: BMWSH_0325 or BMWSH_3813
   KEGG R02408

36. L-Methionine:oxygen oxidoreductase (deaminating) (MNXR10201_i), EC 1.4.3.2
   H2O + dioxygen + L-methionine zwitterion <-> NH4(+) + hydrogen peroxide + 4-methylthio-2-oxobutanoate  (intracellular)
   Genes: BMWSH_3987
   KEGG R00648

37. 2-hydroxy-5-(methylthio)-3-oxopent-1-enyl phosphate phosphohydrolase (MNXR57244_i), EC 3.1.3.77, 3.1.3.87
   H2O + 5-(methylsulfanyl)-2,3-dioxopentyl phosphate(2-) <-> H(+) + 1,2-dihydroxy-3-keto-5-methylthiopentene + phosphate  (intracellular)
   Genes: BMWSH_3985
   KEGG R07394, R07395

38. 2,3-diketo-5-methylthiopentyl-1-phosphate keto---enol-isomerase (MNXR8764_i), EC 3.1.3.77, 5.3.2.-, 5.3.2.5
   5-(methylsulfanyl)-2,3-dioxopentyl phosphate(2-) <-> 5-(methylsulfanyl)-2,3-dioxopentyl phosphate(2-)  (intracellular)
   Genes: BMWSH_3986
   KEGG R07393

Genes: BMWSH_0524, BMWSH_1089, BMWSH_3117, BMWSH_1088, BMWSH_0299, BMWSH_3987, BMWSH_3985, BMWSH_3986, BMWSH_3990, BMWSH_3989, BMWSH_1382, BMWSH_3583, BMWSH_0089, BMWSH_4469, BMWSH_0492, BMWSH_3940, BMWSH_1644, BMWSH_3939, BMWSH_4395, BMWSH_0325, BMWSH_3813, BMWSH_0385, BMWSH_0374, BMWSH_3698, BMWSH_0407, BMWSH_5137, BMWSH_5120, BMWSH_1001, BMWSH_1002, BMWSH_3833, BMWSH_1313, BMWSH_3310, BMWSH_4712, BMWSH_3299, BMWSH_4429